# Biosynthesis of cofactors - Streptococcus sp. NPS 308
KEGG pathway strn01240
Organism: Streptococcus sp. NPS 308 (Prokaryotes > Bacteria > Bacilli > Streptococcus)
The steps and any description are KEGG's general ones. This genome's genes are matched to them by orthology.
Class: Pathway map

Pyrimidine ribonucleotide biosynthesis, UMP => UDP/UTP,CDP/CTP (module M00052, complete in this genome)
(1) UMP <=> UDP. ATP + UMP <=> ADP + UDP (R00158, EC 2.7.4.22). Catalysed by uridylate kinase: pyrH (SNAG_1233).
(2) UDP <=> UTP. ATP + UDP <=> ADP + UTP (R00156, EC 2.7.4.6). Catalysed by nucleoside-diphosphate kinase: ndk (SNAG_1658).
(3) UTP => CTP. ATP + UTP + Ammonia <=> ADP + Orthophosphate + CTP (R00571, EC 6.3.4.2). Catalysed by CTP synthase: pyrG (SNAG_0421). Alternatively: ATP + UTP + L-Glutamine + H2O <=> ADP + Orthophosphate + CTP + L-Glutamate (R00573, EC 6.3.4.2). Catalysed by CTP synthase: pyrG.
(4) CTP <=> CDP. ATP + CDP <=> ADP + CTP (R00570, EC 2.7.4.6). Catalysed by nucleoside-diphosphate kinase: ndk.

Coenzyme A biosynthesis, pantothenate => CoA (module M00120, complete in this genome)
(1) Pantothenate => D-4'-Phosphopantothenate. ATP + Pantothenate <=> ADP + D-4'-Phosphopantothenate (R03018, EC 2.7.1.33). Catalysed by type I pantothenate kinase: coaA (SNAG_0838).
(2) D-4'-Phosphopantothenate => (R)-4'-Phosphopantothenoyl-L-cysteine. CTP + D-4'-Phosphopantothenate + L-Cysteine <=> CMP + Diphosphate + (R)-4'-Phosphopantothenoyl-L-cysteine (R04231, EC 6.3.2.5). Catalysed by phosphopantothenate---cysteine ligase (CTP): coaBC_2 (SNAG_0940).
(3) (R)-4'-Phosphopantothenoyl-L-cysteine => Pantetheine 4'-phosphate. (R)-4'-Phosphopantothenoyl-L-cysteine <=> Pantetheine 4'-phosphate + CO2 (R03269, EC 4.1.1.36). Catalysed by phosphopantothenoylcysteine decarboxylase: coaBC_1 (SNAG_0939).
(4) Pantetheine 4'-phosphate => Dephospho-CoA. ATP + Pantetheine 4'-phosphate <=> Diphosphate + Dephospho-CoA (R03035, EC 2.7.7.3). Catalysed by pantetheine-phosphate adenylyltransferase: coaD (SNAG_0326).
(5) Dephospho-CoA => CoA. ATP + Dephospho-CoA <=> ADP + CoA (R00130, EC 2.7.1.24). Catalysed by dephospho-CoA kinase: coaE (SNAG_1179).

Adenine ribonucleotide biosynthesis, IMP => ADP,ATP (module M00049, complete in this genome)
(1) IMP => N6-(1,2-Dicarboxyethyl)-AMP. GTP + IMP + L-Aspartate <=> GDP + Orthophosphate + N6-(1,2-Dicarboxyethyl)-AMP (R01135, EC 6.3.4.4). Catalysed by adenylosuccinate synthase: purA (SNAG_0022).
(2) N6-(1,2-Dicarboxyethyl)-AMP => AMP. N6-(1,2-Dicarboxyethyl)-AMP <=> Fumarate + AMP (R01083, EC 4.3.2.2). Catalysed by adenylosuccinate lyase: purB (SNAG_0108).
(3) AMP => ADP. ATP + AMP <=> 2 ADP (R00127, EC 2.7.4.3). Catalysed by adenylate kinase: adk (SNAG_1687).
(4) ADP => ATP. ATP + NDP <=> ADP + Nucleoside triphosphate (R00331, EC 2.7.4.6). Catalysed by nucleoside-diphosphate kinase: ndk.

C1-unit interconversion, prokaryotes (module M00140, complete in this genome)
(1) Tetrahydrofolate => 5,10-Methylenetetrahydrofolate. 5,10-Methylenetetrahydrofolate + Glycine + H2O <=> Tetrahydrofolate + L-Serine (R00945, EC 2.1.2.1). Catalysed by glycine hydroxymethyltransferase: glyA (SNAG_1054).
(2) 5,10-Methylenetetrahydrofolate <=> 5,10-Methenyltetrahydrofolate. 5,10-Methylenetetrahydrofolate + NADP+ <=> 5,10-Methenyltetrahydrofolate + NADPH (R01220, EC 1.5.1.5). Catalysed by methylenetetrahydrofolate dehydrogenase (NADP+) / methenyltetrahydrofolate cyclohydrolase: folD (SNAG_1331).
(3) 5,10-Methenyltetrahydrofolate <=> 10-Formyltetrahydrofolate. 5,10-Methenyltetrahydrofolate + H2O <=> 10-Formyltetrahydrofolate + H+ (R01655, EC 3.5.4.9). Catalysed by methylenetetrahydrofolate dehydrogenase (NADP+) / methenyltetrahydrofolate cyclohydrolase: folD.
(4) 10-Formyltetrahydrofolate => Tetrahydrofolate. Tetrahydrofolate + Formate + ATP <=> ADP + Orthophosphate + 10-Formyltetrahydrofolate (R00943, EC 6.3.4.3). Catalysed by formate--tetrahydrofolate ligase: fhs1 (SNAG_0941).

De novo pyrimidine biosynthesis, glutamine (+ PRPP) => UMP (module M00051, partly present)
(1) L-Glutamine => Carbamoyl phosphate. 2 ATP + L-Glutamine + HCO3- + H2O <=> 2 ADP + Orthophosphate + L-Glutamate + Carbamoyl phosphate (R00575, EC 6.3.5.5). Catalysed by carbamoyl-phosphate synthase large subunit: carB (SNAG_1266); carbamoyl-phosphate synthase small subunit: carA (SNAG_1267).
(2) Carbamoyl phosphate => N-Carbamoyl-L-aspartate. Carbamoyl phosphate + L-Aspartate <=> Orthophosphate + N-Carbamoyl-L-aspartate (R01397, EC 2.1.3.2). Catalysed by aspartate carbamoyltransferase catalytic subunit: pyrB (SNAG_1268).
(3) N-Carbamoyl-L-aspartate => (S)-Dihydroorotate. (S)-Dihydroorotate + H2O <=> N-Carbamoyl-L-aspartate (R01993, EC 3.5.2.3). Catalysed by dihydroorotase: pyrC (SNAG_0991).
(4) (S)-Dihydroorotate => Orotate. (S)-Dihydroorotate + Fumarate <=> Orotate + Succinate (R01867, EC 1.3.98.1). Catalysed by dihydroorotate dehydrogenase (fumarate): pyrDA (SNAG_0804). Alternatively: (S)-Dihydroorotate + NAD+ <=> Orotate + H+ + NADH (R01869, EC 1.3.1.14). Catalysed by dihydroorotate dehydrogenase electron transfer subunit: pyrK (SNAG_1218); dihydroorotate dehydrogenase (NAD+) catalytic subunit: pyrDB (SNAG_1217).
(5) Orotate + 5-Phospho-alpha-D-ribose 1-diphosphate => Orotidine 5'-phosphate. Orotidine 5'-phosphate + Diphosphate <=> Orotate + 5-Phospho-alpha-D-ribose 1-diphosphate (R01870, EC 2.4.2.10). Catalysed by orotate phosphoribosyltransferase: pyrE (SNAG_1379).
(6) Orotidine 5'-phosphate => UMP. Orotidine 5'-phosphate <=> UMP + CO2 (R00965, EC 4.1.1.23). Catalysed by orotidine-5'-phosphate decarboxylase: pyrF (SNAG_1380).

Pimeloyl-ACP biosynthesis, BioC-BioH pathway, malonyl-ACP => pimeloyl-ACP (module M00572, partly present)
(1) Malonyl-[acyl-carrier protein] => Malonyl-[acp] methyl ester. Reaction R09543. No gene is listed for this step.
(2) Malonyl-[acp] methyl ester => 3-Ketoglutaryl-[acp] methyl ester. Malonyl-[acp] methyl ester + Malonyl-[acyl-carrier protein] <=> 3-Ketoglutaryl-[acp] methyl ester + CO2 + Acyl-carrier protein (R10115, EC 2.3.1.179). Catalysed by 3-oxoacyl-[acyl-carrier-protein] synthase II: fabF (SNAG_1544).
(3) 3-Ketoglutaryl-[acp] methyl ester => 3-Hydroxyglutaryl-[acp] methyl ester. 3-Ketoglutaryl-[acp] methyl ester + NADPH + H+ <=> 3-Hydroxyglutaryl-[acp] methyl ester + NADP+ (R10116, EC 1.1.1.100). Catalysed by 3-oxoacyl-[acyl-carrier protein] reductase: cpnA (SNAG_1213), fabG (SNAG_1545).
(4) 3-Hydroxyglutaryl-[acp] methyl ester => Enoylglutaryl-[acp] methyl ester. 3-Hydroxyglutaryl-[acp] methyl ester <=> Enoylglutaryl-[acp] methyl ester + H2O (R10117, EC 4.2.1.59). Catalysed by 3-hydroxyacyl-[acyl-carrier-protein] dehydratase: fabZ (SNAG_1542).
(5) Enoylglutaryl-[acp] methyl ester => Glutaryl-[acp] methyl ester. Reaction R10118. No gene is listed for this step.
(6) Glutaryl-[acp] methyl ester => 3-Ketopimeloyl-[acp] methyl ester. Glutaryl-[acp] methyl ester + Malonyl-[acyl-carrier protein] <=> 3-Ketopimeloyl-[acp] methyl ester + CO2 + Acyl-carrier protein (R10119, EC 2.3.1.179). Catalysed by 3-oxoacyl-[acyl-carrier-protein] synthase II: fabF.
(7) 3-Ketopimeloyl-[acp] methyl ester => 3-Hydroxypimeloyl-[acp] methyl ester. 3-Ketopimeloyl-[acp] methyl ester + NADPH + H+ <=> 3-Hydroxypimeloyl-[acp] methyl ester + NADP+ (R10120, EC 1.1.1.100). Catalysed by 3-oxoacyl-[acyl-carrier protein] reductase: cpnA, fabG.
(8) 3-Hydroxypimeloyl-[acp] methyl ester => Enoylpimeloyl-[acp] methyl ester. 3-Hydroxypimeloyl-[acp] methyl ester <=> Enoylpimeloyl-[acp] methyl ester + H2O (R10121, EC 4.2.1.59). Catalysed by 3-hydroxyacyl-[acyl-carrier-protein] dehydratase: fabZ.
(9) Enoylpimeloyl-[acp] methyl ester => Pimeloyl-[acyl-carrier protein] methyl ester. Reaction R10122. No gene is listed for this step.
(10) Pimeloyl-[acyl-carrier protein] methyl ester => Pimeloyl-[acyl-carrier protein]. Reaction R09725. No gene is listed for this step.

Further reactions
L-Glutamate => L-Glutamyl-tRNA(Glu). tRNA(Glu) + L-Glutamate + ATP <=> L-Glutamyl-tRNA(Glu) + Diphosphate + AMP (R05578, EC 6.1.1.24). Catalysed by nondiscriminating glutamyl-tRNA synthetase: gltX (SNAG_0206).
Protoporphyrin => Heme. Protoporphyrin + Fe2+ <=> Heme + 2 H+ (R00310, EC 4.98.1.1). Catalysed by protoporphyrin/coproporphyrin ferrochelatase: hemH (SNAG_1068).
5-Amino-6-(5'-phospho-D-ribitylamino)uracil => 5-Amino-6-(1-D-ribitylamino)uracil. 5-Amino-6-(5'-phospho-D-ribitylamino)uracil + H2O <=> 5-Amino-6-(1-D-ribitylamino)uracil + Orthophosphate (R07280, EC 3.1.3.104). Catalysed by 5-amino-6-(5-phospho-D-ribitylamino)uracil phosphatase: yidA_1 (SNAG_0290).
Riboflavin => FMN. ATP + Riboflavin <=> ADP + FMN (R00549, EC 2.7.1.26). Catalysed by riboflavin kinase / FMN adenylyltransferase: ribF (SNAG_0903).
FMN => FAD. ATP + FMN <=> Diphosphate + FAD (R00161, EC 2.7.7.2). Catalysed by riboflavin kinase / FMN adenylyltransferase: ribF.
Adenylyl-[sulfur-carrier protein] => Thiocarboxy-[sulfur-carrier protein]. [Enzyme]-S-sulfanylcysteine + Adenylyl-[sulfur-carrier protein] + Reduced acceptor <=> AMP + Thiocarboxy-[sulfur-carrier protein] + [Enzyme]-cysteine + Acceptor (R07461, EC 2.8.1.4). Catalysed by tRNA uracil 4-sulfurtransferase: thiI (SNAG_1287).
4-Amino-2-methyl-5-(phosphooxymethyl)pyrimidine => 4-Amino-5-hydroxymethyl-2-methylpyrimidine diphosphate. ATP + 4-Amino-2-methyl-5-(phosphooxymethyl)pyrimidine <=> ADP + 4-Amino-5-hydroxymethyl-2-methylpyrimidine diphosphate (R04509, EC 2.7.4.7). Catalysed by hydroxymethylpyrimidine/phosphomethylpyrimidine kinase: thiD (SNAG_1369).
4-Amino-5-hydroxymethyl-2-methylpyrimidine diphosphate + 2-(2-Carboxy-4-methylthiazol-5-yl)ethyl phosphate => Thiamin monophosphate. 4-Amino-5-hydroxymethyl-2-methylpyrimidine diphosphate + 2-(2-Carboxy-4-methylthiazol-5-yl)ethyl phosphate <=> Thiamin monophosphate + Diphosphate + CO2 (R10712, EC 2.5.1.3). Catalysed by thiamine-phosphate pyrophosphorylase: thiE (SNAG_1370).
Coproporphyrin III => Fe-coproporphyrin III. Fe-coproporphyrin III + 2 H+ <=> Coproporphyrin III + Fe2+ (R11329, EC 4.99.1.9). Catalysed by protoporphyrin/coproporphyrin ferrochelatase: hemH.
Nicotinate D-ribonucleotide => Deamino-NAD+. ATP + Nicotinate D-ribonucleotide <=> Diphosphate + Deamino-NAD+ (R03005, EC 2.7.7.18). Catalysed by nicotinate-nucleotide adenylyltransferase: nadD (SNAG_1517).
Deamino-NAD+ => NAD+. ATP + Deamino-NAD+ + Ammonia <=> AMP + Diphosphate + NAD+ (R00189, EC 6.3.1.5). Catalysed by NAD+ synthase: nadE (SNAG_0646).
D-Fructose 6-phosphate => D-Mannose 6-phosphate. D-Mannose 6-phosphate <=> D-Fructose 6-phosphate (R00772, EC 5.3.1.8). Catalysed by mannose-6-phosphate isomerase: gmuF (SNAG_1362).
7,8-Dihydroneopterin => 6-(Hydroxymethyl)-7,8-dihydropterin. 7,8-Dihydroneopterin <=> Glycolaldehyde + 6-(Hydroxymethyl)-7,8-dihydropterin (R03504, EC 4.1.2.25). Catalysed by dihydroneopterin aldolase / 2-amino-4-hydroxy-6-hydroxymethyldihydropteridine diphosphokinase: sulD (SNAG_0296).
6-(Hydroxymethyl)-7,8-dihydropterin => Dihydropteroate. 6-(Hydroxymethyl)-7,8-dihydropterin + 4-Aminobenzoate <=> Dihydropteroate + H2O (R03066, EC 2.5.1.15). Catalysed by dihydropteroate synthase: sulA (SNAG_0293).
6-Hydroxymethyl-7,8-dihydropterin diphosphate => Dihydropteroate. 6-Hydroxymethyl-7,8-dihydropterin diphosphate + 4-Aminobenzoate <=> Diphosphate + Dihydropteroate (R03067, EC 2.5.1.15). Catalysed by dihydropteroate synthase: sulA.
Dihydropteroate => Dihydrofolate. ATP + Dihydropteroate + L-Glutamate <=> ADP + Orthophosphate + Dihydrofolate (R02237, EC 6.3.2.12, 6.3.2.17). Catalysed by dihydrofolate synthase / folylpolyglutamate synthase: fgs_1 (SNAG_0294), fgs_2 (SNAG_1720).
Dihydrofolate <=> Tetrahydrofolate. Tetrahydrofolate + NAD+ <=> Dihydrofolate + NADH + H+ (R00936, EC 1.5.1.3). Catalysed by dihydrofolate reductase: dhfR (SNAG_0587).
Dihydrofolate <=> Tetrahydrofolate. Tetrahydrofolate + NADP+ <=> Dihydrofolate + NADPH + H+ (R00939, EC 1.5.1.3). Catalysed by dihydrofolate reductase: dhfR.
D-Glucose 1-phosphate => UDP-glucose. UTP + D-Glucose 1-phosphate <=> Diphosphate + UDP-glucose (R00289, EC 2.7.7.9). Catalysed by UTP--glucose-1-phosphate uridylyltransferase: gtaB (SNAG_0200).
Thiamine => Thiamin diphosphate. ATP + Thiamine <=> AMP + Thiamin diphosphate (R00619, EC 2.7.6.2). Catalysed by thiamine pyrophosphokinase: thiN (SNAG_0314).
L-Valine <=> 3-Methyl-2-oxobutanoic acid. L-Valine + 2-Oxoglutarate <=> 3-Methyl-2-oxobutanoic acid + L-Glutamate (R01214, EC 2.6.1.42). Catalysed by branched-chain amino acid aminotransferase: ilvE (SNAG_0853).
D-Ribose 5-phosphate + D-Glyceraldehyde 3-phosphate + L-Glutamine => Pyridoxal phosphate. D-Ribose 5-phosphate + D-Glyceraldehyde 3-phosphate + L-Glutamine <=> Pyridoxal phosphate + L-Glutamate + 3 H2O + Orthophosphate (R10089, EC 4.3.3.6). Catalysed by pyridoxal 5'-phosphate synthase pdxS subunit: pdxS (SNAG_1313); pyridoxal 5'-phosphate synthase pdxT subunit: pdxT (SNAG_1312).
Chorismate => 4-Amino-4-deoxychorismate. Chorismate + L-Glutamine <=> 4-Amino-4-deoxychorismate + L-Glutamate (R01716, EC 2.6.1.85). Catalysed by para-aminobenzoate synthetase / 4-amino-4-deoxychorismate lyase: pabB (SNAG_0655).
4-Amino-4-deoxychorismate => 4-Aminobenzoate. 4-Amino-4-deoxychorismate <=> 4-Aminobenzoate + Pyruvate (R05553, EC 4.1.3.38). Catalysed by para-aminobenzoate synthetase / 4-amino-4-deoxychorismate lyase: pabB.
GTP => 7,8-Dihydroneopterin 3'-triphosphate. GTP + H2O <=> 7,8-Dihydroneopterin 3'-triphosphate + Formate (R00424, EC 3.5.4.16). Catalysed by GTP cyclohydrolase IA: folE (SNAG_0295).
4-Methyl-5-(2-phosphooxyethyl)thiazole + 4-Amino-5-hydroxymethyl-2-methylpyrimidine diphosphate => Thiamin monophosphate. 4-Amino-5-hydroxymethyl-2-methylpyrimidine diphosphate + 4-Methyl-5-(2-phosphooxyethyl)thiazole <=> Diphosphate + Thiamin monophosphate (R03223, EC 2.5.1.3). Catalysed by thiamine-phosphate pyrophosphorylase: thiE.
NAD+ => NADP+. ATP + NAD+ <=> ADP + NADP+ (R00104, EC 2.7.1.23). Catalysed by NAD+ kinase: ppnK (SNAG_0952).
Dihydrofolate <=> Folate. Dihydrofolate + NAD+ <=> Folate + NADH + H+ (R02235, EC 1.5.1.3). Catalysed by dihydrofolate reductase: dhfR.
Folate => Tetrahydrofolate. Tetrahydrofolate + 2 NAD+ <=> Folate + 2 NADH + 2 H+ (R00937, EC 1.5.1.3). Catalysed by dihydrofolate reductase: dhfR.
Tetrahydrofolate <=> THF-L-glutamate. ATP + Tetrahydrofolate + L-Glutamate <=> ADP + Orthophosphate + THF-L-glutamate (R00942, EC 6.3.2.17). Catalysed by dihydrofolate synthase / folylpolyglutamate synthase: fgs_1, fgs_2.
Folate => Tetrahydrofolate. Tetrahydrofolate + 2 NADP+ <=> Folate + 2 NADPH + 2 H+ (R00940, EC 1.5.1.3). Catalysed by dihydrofolate reductase: dhfR.
Dihydrofolate <=> Folate. Dihydrofolate + NADP+ <=> Folate + NADPH + H+ (R02236, EC 1.5.1.3). Catalysed by dihydrofolate reductase: dhfR.
Thiamine => 5-(2-Hydroxyethyl)-4-methylthiazole + 4-Amino-5-hydroxymethyl-2-methylpyrimidine. Thiamine + H2O <=> 4-Amino-5-hydroxymethyl-2-methylpyrimidine + 5-(2-Hydroxyethyl)-4-methylthiazole + H+ (R02133, EC 3.5.99.2). Catalysed by thiaminase (transcriptional activator TenA): tenA_1 (SNAG_1373), tenA_2 (SNAG_1377).
4-Amino-5-hydroxymethyl-2-methylpyrimidine => 4-Amino-2-methyl-5-(phosphooxymethyl)pyrimidine. ATP + 4-Amino-5-hydroxymethyl-2-methylpyrimidine <=> ADP + 4-Amino-2-methyl-5-(phosphooxymethyl)pyrimidine (R03471, EC 2.7.1.49). Catalysed by hydroxymethylpyrimidine/phosphomethylpyrimidine kinase: thiD.
5-(2-Hydroxyethyl)-4-methylthiazole => 4-Methyl-5-(2-phosphooxyethyl)thiazole. ATP + 5-(2-Hydroxyethyl)-4-methylthiazole <=> ADP + 4-Methyl-5-(2-phosphooxyethyl)thiazole (R04448, EC 2.7.1.50). Catalysed by hydroxyethylthiazole kinase: thiM (SNAG_1371).
Enzyme N6-(dihydrolipoyl)lysine <=> Enzyme N6-(lipoyl)lysine. Enzyme N6-(dihydrolipoyl)lysine + NAD+ <=> Enzyme N6-(lipoyl)lysine + NADH + H+ (R07618, EC 1.8.1.4). Catalysed by dihydrolipoyl dehydrogenase: SNAG_0996.
Pyridoxal <=> Pyridoxal phosphate. ATP + Pyridoxal <=> ADP + Pyridoxal phosphate (R00174, EC 2.7.1.35). Catalysed by pyridoxine kinase: pdxK (SNAG_1415).
L-Methionine => S-Adenosyl-L-methionine. Orthophosphate + Diphosphate + S-Adenosyl-L-methionine <=> ATP + L-Methionine + H2O (R00177, EC 2.5.1.6). Catalysed by S-adenosylmethionine synthetase: metK (SNAG_1339).
Nicotinate => Nicotinate D-ribonucleotide. Nicotinate D-ribonucleotide + Diphosphate + ADP + Orthophosphate <=> Nicotinate + 5-Phospho-alpha-D-ribose 1-diphosphate + ATP + H2O + H+ (R01724, EC 6.3.4.21). Catalysed by nicotinate phosphoribosyltransferase: pncB2 (SNAG_0645).
Pyridoxine <=> Pyridoxine phosphate. ATP + Pyridoxine <=> ADP + Pyridoxine phosphate (R01909, EC 2.7.1.35). Catalysed by pyridoxine kinase: pdxK.
L-Cysteine => [Enzyme]-S-sulfanylcysteine. [Enzyme]-cysteine + L-Cysteine <=> [Enzyme]-S-sulfanylcysteine + L-Alanine (R07460, EC 2.8.1.7). Catalysed by cysteine desulfurase: iscS_1 (SNAG_0948), iscS_2 (SNAG_1288).
Octanoic acid => [Lipoyl-carrier protein E2]-N6-octanoyl-L-lysine. ATP + Octanoic acid + Lipoyl-carrier protein E2 <=> [Lipoyl-carrier protein E2]-N6-octanoyl-L-lysine + AMP + Diphosphate (R12429, EC 6.3.1.20). Catalysed by lipoate---protein ligase: lplJ (SNAG_0997).
7,8-Dihydrobiopterin => Tetrahydrobiopterin. Tetrahydrobiopterin + NADP+ <=> 7,8-Dihydrobiopterin + NADPH + H+ (R11765, EC 1.5.1.3). Catalysed by dihydrofolate reductase: dhfR.
THF-polyglutamate <=> THF-polyglutamate. ATP + THF-polyglutamate(n) + L-Glutamate <=> ADP + Orthophosphate + THF-polyglutamate(n+1) (R04241, EC 6.3.2.17). Catalysed by dihydrofolate synthase / folylpolyglutamate synthase: fgs_1, fgs_2.

Modules complete in this genome
Adenine ribonucleotide biosynthesis, IMP => ADP,ATP (M00049)
Pyrimidine ribonucleotide biosynthesis, UMP => UDP/UTP,CDP/CTP (M00052)
C1-unit interconversion, prokaryotes (M00140)
Coenzyme A biosynthesis, pantothenate => CoA (M00120)
Pyridoxal phosphate biosynthesis, R5P + glyceraldehyde-3P + glutamine => pyridoxal-P (M00916)
